A KEGG organism pathway
Organism: Xylophilus sp. GOD-11R (Prokaryotes > Bacteria > Betaproteobacteria > Xylophilus)
Genes are placed on KEGG's reference pathway by orthology. The organism may not use every step.

Reaction sequence 1:
1) Pyruvate => (S)-2-Acetolactate. (S)-2-Acetolactate + CO2 <=> 2 Pyruvate (R00226, EC 2.2.1.6). Catalysed by acetolactate synthase I/II/III large subunit: R9X41_06965, R9X41_07205, R9X41_09100, R9X41_10195, R9X41_14150, R9X41_14775, R9X41_14795; acetolactate synthase I/III small subunit: ilvN (R9X41_09105).
2) (S)-2-Acetolactate <=> 3-Hydroxy-3-methyl-2-oxobutanoic acid (R05071, EC 1.1.1.86). Catalysed by ketol-acid reductoisomerase: ilvC (R9X41_09110).
3) 3-Hydroxy-3-methyl-2-oxobutanoic acid => (R)-2,3-Dihydroxy-3-methylbutanoate. (R)-2,3-Dihydroxy-3-methylbutanoate + NADP+ <=> 3-Hydroxy-3-methyl-2-oxobutanoic acid + NADPH + H+ (R04440, EC 1.1.1.86). Catalysed by ketol-acid reductoisomerase: ilvC.
- Alternative to steps 2-3: (S)-2-Acetolactate => (R)-2,3-Dihydroxy-3-methylbutanoate. (R)-2,3-Dihydroxy-3-methylbutanoate + NADP+ <=> (S)-2-Acetolactate + NADPH + H+ (R04439, EC 1.1.1.86). Catalysed by ketol-acid reductoisomerase: ilvC.
4) (R)-2,3-Dihydroxy-3-methylbutanoate => 3-Methyl-2-oxobutanoic acid. (R)-2,3-Dihydroxy-3-methylbutanoate <=> 3-Methyl-2-oxobutanoic acid + H2O (R04441, EC 4.2.1.9). Catalysed by dihydroxy-acid dehydratase: ilvD (R9X41_07895).
5) 3-Methyl-2-oxobutanoic acid <=> L-Valine. L-Valine + 2-Oxoglutarate <=> 3-Methyl-2-oxobutanoic acid + L-Glutamate (R01214, EC 2.6.1.42). Catalysed by branched-chain amino acid aminotransferase: R9X41_22260.
6) New starting compound: 2-Oxobutanoate => (S)-2-Aceto-2-hydroxybutanoate. Pyruvate + 2-Oxobutanoate <=> (S)-2-Aceto-2-hydroxybutanoate + CO2 (R08648, EC 2.2.1.6). Catalysed by acetolactate synthase I/II/III large subunit: R9X41_06965, R9X41_07205, R9X41_09100, R9X41_10195, R9X41_14150, R9X41_14775, R9X41_14795; acetolactate synthase I/III small subunit: ilvN.
7) (S)-2-Aceto-2-hydroxybutanoate <=> (R)-3-Hydroxy-3-methyl-2-oxopentanoate (R05069, EC 1.1.1.86). Catalysed by ketol-acid reductoisomerase: ilvC.
8) (R)-3-Hydroxy-3-methyl-2-oxopentanoate => (R)-2,3-Dihydroxy-3-methylpentanoate. (R)-2,3-Dihydroxy-3-methylpentanoate + NADP+ <=> (R)-3-Hydroxy-3-methyl-2-oxopentanoate + NADPH + H+ (R05068, EC 1.1.1.86). Catalysed by ketol-acid reductoisomerase: ilvC.
9) (R)-2,3-Dihydroxy-3-methylpentanoate => (S)-3-Methyl-2-oxopentanoic acid. (R)-2,3-Dihydroxy-3-methylpentanoate <=> (S)-3-Methyl-2-oxopentanoic acid + H2O (R05070, EC 4.2.1.9). Catalysed by dihydroxy-acid dehydratase: ilvD.
10) (S)-3-Methyl-2-oxopentanoic acid <=> L-Isoleucine. L-Isoleucine + 2-Oxoglutarate <=> (S)-3-Methyl-2-oxopentanoic acid + L-Glutamate (R02199, EC 2.6.1.42). Catalysed by branched-chain amino acid aminotransferase: R9X41_22260.

Reaction sequence 2:
1) L-Aspartate => 4-Phospho-L-aspartate. ATP + L-Aspartate <=> ADP + 4-Phospho-L-aspartate (R00480, EC 2.7.2.4). Catalysed by aspartate kinase: R9X41_09795.
2) 4-Phospho-L-aspartate => L-Aspartate 4-semialdehyde. L-Aspartate 4-semialdehyde + Orthophosphate + NADP+ <=> 4-Phospho-L-aspartate + NADPH + H+ (R02291, EC 1.2.1.11). Catalysed by aspartate-semialdehyde dehydrogenase: asd (R9X41_13240).
3) L-Aspartate 4-semialdehyde => (2S,4S)-4-Hydroxy-2,3,4,5-tetrahydrodipicolinate. L-Aspartate 4-semialdehyde + Pyruvate <=> (2S,4S)-4-Hydroxy-2,3,4,5-tetrahydrodipicolinate + H2O (R10147, EC 4.3.3.7). Catalysed by 4-hydroxy-tetrahydrodipicolinate synthase: dapA (R9X41_06000), R9X41_07400, R9X41_12125, R9X41_21310.
4) (2S,4S)-4-Hydroxy-2,3,4,5-tetrahydrodipicolinate => 2,3,4,5-Tetrahydrodipicolinate. 2,3,4,5-Tetrahydrodipicolinate + NAD+ + H2O <=> (2S,4S)-4-Hydroxy-2,3,4,5-tetrahydrodipicolinate + NADH + H+ (R04198, EC 1.17.1.8). Catalysed by 4-hydroxy-tetrahydrodipicolinate reductase: dapB (R9X41_00715). Alternatively: 2,3,4,5-Tetrahydrodipicolinate + NADP+ + H2O <=> (2S,4S)-4-Hydroxy-2,3,4,5-tetrahydrodipicolinate + NADPH + H+ (R04199, EC 1.17.1.8). Catalysed by 4-hydroxy-tetrahydrodipicolinate reductase: dapB.
5) 2,3,4,5-Tetrahydrodipicolinate => N-Succinyl-2-L-amino-6-oxoheptanedioate. Succinyl-CoA + 2,3,4,5-Tetrahydrodipicolinate + H2O <=> CoA + N-Succinyl-2-L-amino-6-oxoheptanedioate (R04365, EC 2.3.1.117). Catalysed by 2,3,4,5-tetrahydropyridine-2,6-dicarboxylate N-succinyltransferase: dapD (R9X41_10535).
6) N-Succinyl-2-L-amino-6-oxoheptanedioate => N-Succinyl-LL-2,6-diaminoheptanedioate. N-Succinyl-LL-2,6-diaminoheptanedioate + 2-Oxoglutarate <=> N-Succinyl-2-L-amino-6-oxoheptanedioate + L-Glutamate (R04475, EC 2.6.1.17). Catalysed by acetylornithine/N-succinyldiaminopimelate aminotransferase: R9X41_14405; N-succinyldiaminopimelate aminotransferase: dapC (R9X41_12215).
7) N-Succinyl-LL-2,6-diaminoheptanedioate => LL-2,6-Diaminoheptanedioate. N-Succinyl-LL-2,6-diaminoheptanedioate + H2O <=> Succinate + LL-2,6-Diaminoheptanedioate (R02734, EC 3.5.1.18). Catalysed by succinyl-diaminopimelate desuccinylase: dapE (R9X41_12225).
8) LL-2,6-Diaminoheptanedioate <=> meso-2,6-Diaminoheptanedioate (R02735, EC 5.1.1.7). Catalysed by diaminopimelate epimerase: dapF (R9X41_19210).
9) meso-2,6-Diaminoheptanedioate => L-Lysine. meso-2,6-Diaminoheptanedioate <=> L-Lysine + CO2 (R00451, EC 4.1.1.20). Catalysed by diaminopimelate decarboxylase: lysA (R9X41_02630).

Reaction sequence 3:
1) Phosphoenolpyruvate + D-Erythrose 4-phosphate => 2-Dehydro-3-deoxy-D-arabino-heptonate 7-phosphate. Phosphoenolpyruvate + D-Erythrose 4-phosphate + H2O <=> 2-Dehydro-3-deoxy-D-arabino-heptonate 7-phosphate + Orthophosphate (R01826, EC 2.5.1.54). Catalysed by 3-deoxy-7-phosphoheptulonate synthase: R9X41_18790.
2) 2-Dehydro-3-deoxy-D-arabino-heptonate 7-phosphate => 3-Dehydroquinate. 2-Dehydro-3-deoxy-D-arabino-heptonate 7-phosphate <=> 3-Dehydroquinate + Orthophosphate (R03083, EC 4.2.3.4). Catalysed by 3-dehydroquinate synthase: aroB (R9X41_02685).
3) 3-Dehydroquinate => 3-Dehydroshikimate. 3-Dehydroquinate <=> 3-Dehydroshikimate + H2O (R03084, EC 4.2.1.10). Catalysed by 3-dehydroquinate dehydratase I: aroD (R9X41_07320); 3-dehydroquinate dehydratase II: aroQ (R9X41_11850).
4) 3-Dehydroshikimate => Shikimate. Shikimate + NADP+ <=> 3-Dehydroshikimate + NADPH + H+ (R02413, EC 1.1.1.25). Catalysed by shikimate dehydrogenase: aroE (R9X41_18850).
5) Shikimate => Shikimate 3-phosphate. ATP + Shikimate <=> ADP + Shikimate 3-phosphate (R02412, EC 2.7.1.71). Catalysed by shikimate kinase: R9X41_02680.
6) Shikimate 3-phosphate => 5-O-(1-Carboxyvinyl)-3-phosphoshikimate. Phosphoenolpyruvate + Shikimate 3-phosphate <=> Orthophosphate + 5-O-(1-Carboxyvinyl)-3-phosphoshikimate (R03460, EC 2.5.1.19). Catalysed by 3-phosphoshikimate 1-carboxyvinyltransferase: R9X41_04355.
7) 5-O-(1-Carboxyvinyl)-3-phosphoshikimate => Chorismate. 5-O-(1-Carboxyvinyl)-3-phosphoshikimate <=> Chorismate + Orthophosphate (R01714, EC 4.2.3.5). Catalysed by chorismate synthase: aroC (R9X41_17645).

Reaction sequence 4 (genes listed for only part of it):
1) 5-Phospho-alpha-D-ribose 1-diphosphate => 1-(5-Phospho-D-ribosyl)-ATP. 1-(5-Phospho-D-ribosyl)-ATP + Diphosphate <=> ATP + 5-Phospho-alpha-D-ribose 1-diphosphate (R01071, EC 2.4.2.17). Catalysed by ATP phosphoribosyltransferase: hisG (R9X41_02770); ATP phosphoribosyltransferase regulatory subunit: R9X41_12980.
2) 1-(5-Phospho-D-ribosyl)-ATP => Phosphoribosyl-AMP. 1-(5-Phospho-D-ribosyl)-ATP + H2O <=> Phosphoribosyl-AMP + Diphosphate (R04035, EC 3.6.1.31). Catalysed by phosphoribosyl-ATP pyrophosphohydrolase: R9X41_02815.
3) Phosphoribosyl-AMP => 5-(5-Phospho-D-ribosylaminoformimino)-1-(5-phosphoribosyl)-imidazole-4-carboxamide. Phosphoribosyl-AMP + H2O <=> 5-(5-Phospho-D-ribosylaminoformimino)-1-(5-phosphoribosyl)-imidazole-4-carboxamide (R04037, EC 3.5.4.19). Catalysed by phosphoribosyl-AMP cyclohydrolase: hisI (R9X41_02810).
4) 5-(5-Phospho-D-ribosylaminoformimino)-1-(5-phosphoribosyl)-imidazole-4-carboxamide <=> N-(5'-Phospho-D-1'-ribulosylformimino)-5-amino-1-(5''-phospho-D-ribosyl)-4-imidazolecarboxamide (R04640, EC 5.3.1.16). Catalysed by phosphoribosylformimino-5-aminoimidazole carboxamide ribotide isomerase: hisA (R9X41_02795).
5) N-(5'-Phospho-D-1'-ribulosylformimino)-5-amino-1-(5''-phospho-D-ribosyl)-4-imidazolecarboxamide => D-erythro-1-(Imidazol-4-yl)glycerol 3-phosphate. N-(5'-Phospho-D-1'-ribulosylformimino)-5-amino-1-(5''-phospho-D-ribosyl)-4-imidazolecarboxamide + L-Glutamine <=> D-erythro-1-(Imidazol-4-yl)glycerol 3-phosphate + 1-(5'-Phosphoribosyl)-5-amino-4-imidazolecarboxamide + L-Glutamate (R04558, EC 4.3.2.10). Catalysed by imidazole glycerol-phosphate synthase subunit HisF: hisF (R9X41_02805); imidazole glycerol-phosphate synthase subunit HisH: hisH (R9X41_02790).
6) D-erythro-1-(Imidazol-4-yl)glycerol 3-phosphate => 3-(Imidazol-4-yl)-2-oxopropyl phosphate. D-erythro-1-(Imidazol-4-yl)glycerol 3-phosphate <=> 3-(Imidazol-4-yl)-2-oxopropyl phosphate + H2O (R03457, EC 4.2.1.19). Catalysed by imidazoleglycerol-phosphate dehydratase: hisB (R9X41_02785).
7) 3-(Imidazol-4-yl)-2-oxopropyl phosphate => L-Histidinol phosphate. L-Histidinol phosphate + 2-Oxoglutarate <=> 3-(Imidazol-4-yl)-2-oxopropyl phosphate + L-Glutamate (R03243, EC 2.6.1.9). Catalysed by histidinol-phosphate aminotransferase: R9X41_02780, R9X41_07975, hisC (R9X41_16165).
8) L-Histidinol phosphate => L-Histidinol. Reaction R03013. No gene is listed for this step.
9) L-Histidinol => L-Histidinal. L-Histidinol + NAD+ <=> L-Histidinal + NADH + H+ (R03012, EC 1.1.1.23). Catalysed by histidinol dehydrogenase: hisD (R9X41_02775).
10) L-Histidinal => L-Histidine. L-Histidinal + H2O + NAD+ <=> L-Histidine + NADH + H+ (R01163, EC 1.1.1.23). Catalysed by histidinol dehydrogenase: hisD.

Reaction sequence 5:
1) Chorismate => Anthranilate. Chorismate + Ammonia <=> Anthranilate + Pyruvate + H2O (R00985, EC 4.1.3.27). Catalysed by anthranilate synthase component I: trpE (R9X41_01075); anthranilate synthase component II: R9X41_01080. Alternatively: Chorismate + L-Glutamine <=> Anthranilate + Pyruvate + L-Glutamate (R00986, EC 4.1.3.27). Catalysed by anthranilate synthase component I: trpE; anthranilate synthase component II: R9X41_01080.
2) Anthranilate => N-(5-Phospho-D-ribosyl)anthranilate. N-(5-Phospho-D-ribosyl)anthranilate + Diphosphate <=> Anthranilate + 5-Phospho-alpha-D-ribose 1-diphosphate (R01073, EC 2.4.2.18). Catalysed by anthranilate phosphoribosyltransferase: trpD (R9X41_01085).
3) N-(5-Phospho-D-ribosyl)anthranilate <=> 1-(2-Carboxyphenylamino)-1-deoxy-D-ribulose 5-phosphate (R03509, EC 5.3.1.24). Catalysed by phosphoribosylanthranilate isomerase: R9X41_13255.
4) 1-(2-Carboxyphenylamino)-1-deoxy-D-ribulose 5-phosphate => Indoleglycerol phosphate. 1-(2-Carboxyphenylamino)-1-deoxy-D-ribulose 5-phosphate <=> Indoleglycerol phosphate + CO2 + H2O (R03508, EC 4.1.1.48). Catalysed by indole-3-glycerol phosphate synthase: trpC (R9X41_01090).
5) Indoleglycerol phosphate => L-Tryptophan. L-Serine + Indoleglycerol phosphate <=> L-Tryptophan + D-Glyceraldehyde 3-phosphate + H2O (R02722, EC 4.2.1.20). Catalysed by tryptophan synthase alpha chain: trpA (R9X41_13265); tryptophan synthase beta chain: trpB (R9X41_13260).

Reaction sequence 6:
1) L-Glutamate => N-Acetyl-L-glutamate. Acetyl-CoA + L-Glutamate <=> CoA + N-Acetyl-L-glutamate (R00259, EC 2.3.1.1). Catalysed by glutamate N-acetyltransferase / amino-acid N-acetyltransferase: argJ (R9X41_03095); amino-acid N-acetyltransferase: argA (R9X41_09160).
2) N-Acetyl-L-glutamate => N-Acetyl-L-glutamate 5-phosphate. ATP + N-Acetyl-L-glutamate <=> ADP + N-Acetyl-L-glutamate 5-phosphate (R02649, EC 2.7.2.8). Catalysed by acetylglutamate kinase: argB (R9X41_03940).
3) N-Acetyl-L-glutamate 5-phosphate => N-Acetyl-L-glutamate 5-semialdehyde. N-Acetyl-L-glutamate 5-semialdehyde + Orthophosphate + NADP+ <=> N-Acetyl-L-glutamate 5-phosphate + NADPH + H+ (R03443, EC 1.2.1.38). Catalysed by N-acetyl-gamma-glutamyl-phosphate reductase: argC (R9X41_22540).
4) N-Acetyl-L-glutamate 5-semialdehyde => N-Acetylornithine. N-Acetylornithine + 2-Oxoglutarate <=> N-Acetyl-L-glutamate 5-semialdehyde + L-Glutamate (R02283, EC 2.6.1.11). Catalysed by acetylornithine/N-succinyldiaminopimelate aminotransferase: R9X41_14405.
5) N-Acetylornithine => L-Ornithine. N-Acetylornithine + H2O <=> Acetate + L-Ornithine (R00669, EC 3.5.1.16). Catalysed by acetylornithine deacetylase: argE (R9X41_08000), R9X41_09380. Alternatively: N-Acetylornithine + L-Glutamate <=> L-Ornithine + N-Acetyl-L-glutamate (R02282, EC 2.3.1.35). Catalysed by glutamate N-acetyltransferase / amino-acid N-acetyltransferase: argJ.

Reaction sequence 7:
1) Glycerone phosphate <=> D-Glyceraldehyde 3-phosphate. D-Glyceraldehyde 3-phosphate <=> Glycerone phosphate (R01015, EC 5.3.1.1). Catalysed by triosephosphate isomerase (TIM): tpiA (R9X41_10700).
2) D-Glyceraldehyde 3-phosphate <=> 3-Phospho-D-glyceroyl phosphate. D-Glyceraldehyde 3-phosphate + Orthophosphate + NAD+ <=> 3-Phospho-D-glyceroyl phosphate + NADH + H+ (R01061, EC 1.2.1.12). Catalysed by glyceraldehyde 3-phosphate dehydrogenase (phosphorylating): gap (R9X41_00080).
3) 3-Phospho-D-glyceroyl phosphate <=> 3-Phospho-D-glycerate. ATP + 3-Phospho-D-glycerate <=> ADP + 3-Phospho-D-glyceroyl phosphate (R01512, EC 2.7.2.3). Catalysed by phosphoglycerate kinase: R9X41_00560.
4) 3-Phospho-D-glycerate <=> 2-Phospho-D-glycerate. 2-Phospho-D-glycerate <=> 3-Phospho-D-glycerate (R01518, EC 5.4.2.11). Catalysed by 2,3-bisphosphoglycerate-dependent phosphoglycerate mutase: gpmA (R9X41_20915); 2,3-bisphosphoglycerate-dependent phosphoglycerate mutase: R9X41_17555, R9X41_20430.
5) 2-Phospho-D-glycerate <=> Phosphoenolpyruvate. 2-Phospho-D-glycerate <=> Phosphoenolpyruvate + H2O (R00658, EC 4.2.1.11). Catalysed by enolase 1/2/3: eno (R9X41_05940).
6) Phosphoenolpyruvate => Pyruvate. ATP + Pyruvate <=> ADP + Phosphoenolpyruvate (R00200, EC 2.7.1.40). Catalysed by pyruvate kinase: pyk (R9X41_00570), pyk (R9X41_01465).

Reaction sequence 8:
1) L-Aspartate => 4-Phospho-L-aspartate. Reaction R00480 (R9X41_09795), as in step 1 of reaction sequence 2.
2) 4-Phospho-L-aspartate => L-Aspartate 4-semialdehyde. Reaction R02291 (asd), as in step 2 of reaction sequence 2.
3) L-Aspartate 4-semialdehyde => L-Homoserine. L-Homoserine + NAD+ <=> L-Aspartate 4-semialdehyde + NADH + H+ (R01773, EC 1.1.1.3). Catalysed by homoserine dehydrogenase: R9X41_13145. Alternatively: L-Homoserine + NADP+ <=> L-Aspartate 4-semialdehyde + NADPH + H+ (R01775, EC 1.1.1.3). Catalysed by homoserine dehydrogenase: R9X41_13145.
4) L-Homoserine => O-Phospho-L-homoserine. ATP + L-Homoserine <=> ADP + O-Phospho-L-homoserine (R01771, EC 2.7.1.39). Catalysed by homoserine kinase type II: R9X41_05610.
5) O-Phospho-L-homoserine => L-Threonine. O-Phospho-L-homoserine + H2O <=> L-Threonine + Orthophosphate (R01466, EC 4.2.3.1). Catalysed by threonine synthase: thrC (R9X41_13140).

Reaction sequence 9:
1) D-Fructose 6-phosphate + D-Glyceraldehyde 3-phosphate <=> D-Erythrose 4-phosphate + D-Xylulose 5-phosphate (R01067, EC 2.2.1.1). Catalysed by transketolase: tkt (R9X41_00070), R9X41_05385, R9X41_05390, R9X41_07410, R9X41_07415.
2) D-Erythrose 4-phosphate + D-Fructose 6-phosphate <=> Sedoheptulose 7-phosphate + D-Glyceraldehyde 3-phosphate. Sedoheptulose 7-phosphate + D-Glyceraldehyde 3-phosphate <=> D-Erythrose 4-phosphate + D-Fructose 6-phosphate (R08575, EC 2.2.1.2). Catalysed by transaldolase: tal (R9X41_02465).
3) Sedoheptulose 7-phosphate + D-Glyceraldehyde 3-phosphate <=> D-Ribose 5-phosphate + D-Xylulose 5-phosphate (R01641, EC 2.2.1.1). Catalysed by transketolase: tkt, R9X41_05385, R9X41_05390, R9X41_07410, R9X41_07415.
4) D-Xylulose 5-phosphate <=> D-Ribulose 5-phosphate. D-Ribulose 5-phosphate <=> D-Xylulose 5-phosphate (R01529, EC 5.1.3.1). Catalysed by ribulose-phosphate 3-epimerase: rpe (R9X41_01050).
5) D-Ribulose 5-phosphate <=> D-Ribose 5-phosphate. D-Ribose 5-phosphate <=> D-Ribulose 5-phosphate (R01056, EC 5.3.1.6). Catalysed by ribose 5-phosphate isomerase A: rpiA (R9X41_07435); ribose 5-phosphate isomerase B: rpiB (R9X41_01365).

Reaction sequence 10:
1) 3-Phospho-D-glycerate <=> 3-Phosphonooxypyruvate. 3-Phospho-D-glycerate + NAD+ <=> 3-Phosphonooxypyruvate + NADH + H+ (R01513, EC 1.1.1.95). Catalysed by D-3-phosphoglycerate dehydrogenase / 2-oxoglutarate reductase: R9X41_00485, R9X41_06125, R9X41_07275, R9X41_07300, R9X41_09880, R9X41_11725, R9X41_13620, serA (R9X41_13945), R9X41_16080.
2) 3-Phosphonooxypyruvate <=> O-Phospho-L-serine. O-Phospho-L-serine + 2-Oxoglutarate <=> 3-Phosphonooxypyruvate + L-Glutamate (R04173, EC 2.6.1.52). Catalysed by phosphoserine aminotransferase: serC (R9X41_04370).
3) O-Phospho-L-serine => L-Serine. O-Phospho-L-serine + H2O <=> L-Serine + Orthophosphate (R00582, EC 3.1.3.3). Catalysed by phosphoserine phosphatase: serB (R9X41_08115).

Reaction sequence 11:
1) Chorismate <=> Prephenate (R01715, EC 5.4.99.5). Catalysed by chorismate mutase / prephenate dehydratase: pheA (R9X41_04365).
2) Prephenate => Phenylpyruvate. Prephenate <=> Phenylpyruvate + H2O + CO2 (R01373, EC 4.2.1.51). Catalysed by chorismate mutase / prephenate dehydratase: pheA.
3) Phenylpyruvate => L-Phenylalanine. L-Phenylalanine + 2-Oxoglutarate <=> Phenylpyruvate + L-Glutamate (R00694, EC 2.6.1.1, 2.6.1.57, 2.6.1.9). Catalysed by aspartate aminotransferase: R9X41_16035; histidinol-phosphate aminotransferase: R9X41_02780, R9X41_07975, hisC; aromatic-amino-acid transaminase: R9X41_07340.

Reaction sequence 12:
1) Chorismate => Prephenate. Reaction R01715 (pheA), as in step 1 of reaction sequence 11.
2) Prephenate => 3-(4-Hydroxyphenyl)pyruvate. Prephenate + NAD+ <=> 3-(4-Hydroxyphenyl)pyruvate + CO2 + NADH + H+ (R01728, EC 1.3.1.12). Catalysed by prephenate dehydrogenase: R9X41_04360.
3) 3-(4-Hydroxyphenyl)pyruvate => L-Tyrosine. L-Tyrosine + 2-Oxoglutarate <=> 3-(4-Hydroxyphenyl)pyruvate + L-Glutamate (R00734, EC 2.6.1.1, 2.6.1.57, 2.6.1.9). Catalysed by aspartate aminotransferase: R9X41_16035; histidinol-phosphate aminotransferase: R9X41_02780, R9X41_07975, hisC; aromatic-amino-acid transaminase: R9X41_07340.

Reaction sequence 13:
1) Oxaloacetate + Acetyl-CoA => Citrate. Citrate + CoA <=> Acetyl-CoA + H2O + Oxaloacetate (R00351, EC 2.3.3.1, 2.3.3.5). Catalysed by citrate synthase: R9X41_06880, R9X41_07710, R9X41_10210, R9X41_22550; 2-methylcitrate synthase: prpC (R9X41_04475).
2) Citrate => Isocitrate. Citrate <=> cis-Aconitate + H2O (R01325, EC 4.2.1.3). Catalysed by aconitate hydratase: R9X41_18060; aconitate hydratase 2 / 2-methylisocitrate dehydratase: acnB (R9X41_07765). Then: Isocitrate <=> cis-Aconitate + H2O (R01900, EC 4.2.1.3). Catalysed by aconitate hydratase: R9X41_18060; aconitate hydratase 2 / 2-methylisocitrate dehydratase: acnB. Alternatively: Citrate <=> Isocitrate (R01324, EC 4.2.1.3). Catalysed by aconitate hydratase: R9X41_18060; aconitate hydratase 2 / 2-methylisocitrate dehydratase: acnB.
3) Isocitrate => 2-Oxoglutarate. Isocitrate + NADP+ <=> Oxalosuccinate + NADPH + H+ (R01899, EC 1.1.1.42). Catalysed by isocitrate dehydrogenase: icd (R9X41_06200), R9X41_11170. Then: Oxalosuccinate <=> 2-Oxoglutarate + CO2 (R00268, EC 1.1.1.42). Catalysed by isocitrate dehydrogenase: icd, R9X41_11170. Alternatively: Isocitrate + NADP+ <=> 2-Oxoglutarate + CO2 + NADPH + H+ (R00267, EC 1.1.1.42). Catalysed by isocitrate dehydrogenase: icd, R9X41_11170.

Reaction sequence 14:
1) L-Glutamate => L-Glutamyl 5-phosphate. ATP + L-Glutamate <=> ADP + L-Glutamyl 5-phosphate (R00239, EC 2.7.2.11). Catalysed by glutamate 5-kinase: proB (R9X41_03255).
2) L-Glutamyl 5-phosphate => L-Glutamate 5-semialdehyde. L-Glutamate 5-semialdehyde + Orthophosphate + NADP+ <=> L-Glutamyl 5-phosphate + NADPH + H+ (R03313, EC 1.2.1.41). Catalysed by glutamate-5-semialdehyde dehydrogenase: R9X41_00745.
3) L-Glutamate 5-semialdehyde => (S)-1-Pyrroline-5-carboxylate. L-Glutamate 5-semialdehyde <=> (S)-1-Pyrroline-5-carboxylate + H2O (R03314). Non-enzymatic.
4) (S)-1-Pyrroline-5-carboxylate => L-Proline. L-Proline + NADP+ <=> (S)-1-Pyrroline-5-carboxylate + NADPH + H+ (R01251, EC 1.5.1.2). Catalysed by pyrroline-5-carboxylate reductase: proC (R9X41_21660).

Reaction sequence 15:
1) Carbamoyl phosphate + L-Ornithine => L-Citrulline. Carbamoyl phosphate + L-Ornithine <=> Orthophosphate + L-Citrulline (R01398, EC 2.1.3.3). Catalysed by ornithine carbamoyltransferase: argF (R9X41_14410).
2) L-Citrulline + L-Aspartate => N-(L-Arginino)succinate. ATP + L-Citrulline + L-Aspartate <=> AMP + Diphosphate + N-(L-Arginino)succinate (R01954, EC 6.3.4.5). Catalysed by argininosuccinate synthase: argG (R9X41_17830).
3) N-(L-Arginino)succinate => L-Arginine + Fumarate. N-(L-Arginino)succinate <=> Fumarate + L-Arginine (R01086, EC 4.3.2.1). Catalysed by argininosuccinate lyase: argH (R9X41_05640), argH (R9X41_15560), R9X41_21345.

Reaction sequence 16 (genes listed for only part of it):
1) L-Aspartate => 4-Phospho-L-aspartate. Reaction R00480 (R9X41_09795), as in step 1 of reaction sequence 2.
2) 4-Phospho-L-aspartate => L-Aspartate 4-semialdehyde. Reaction R02291 (asd), as in step 2 of reaction sequence 2.
3) L-Aspartate 4-semialdehyde => L-Homoserine. Reaction R01773 (R9X41_13145), as in step 3 of reaction sequence 8. Alternatively: Reaction R01775 (R9X41_13145), as in step 3 of reaction sequence 8.
4) L-Homoserine => O-Succinyl-L-homoserine. Succinyl-CoA + L-Homoserine <=> CoA + O-Succinyl-L-homoserine (R01777, EC 2.3.1.46). Catalysed by homoserine O-acetyltransferase/O-succinyltransferase: R9X41_22680, R9X41_23490.
5) O-Succinyl-L-homoserine => L-Cystathionine. Reaction R03260. No gene is listed for this step.
6) From the product of step 3: L-Homoserine => O-Phospho-L-homoserine. Reaction R01771 (R9X41_05610), as in step 4 of reaction sequence 8.
7) O-Phospho-L-homoserine => L-Cystathionine. Reaction R13363. No gene is listed for this step.
8) L-Cystathionine => L-Homocysteine. L-Cystathionine + H2O <=> L-Homocysteine + Ammonia + Pyruvate (R01286, EC 4.4.1.13). Catalysed by cysteine-S-conjugate beta-lyase: R9X41_10815, metC (R9X41_19490).
9) L-Homocysteine => L-Methionine. 5-Methyltetrahydrofolate + L-Homocysteine <=> Tetrahydrofolate + L-Methionine (R00946, EC 2.1.1.13). Catalysed by 5-methyltetrahydrofolate--homocysteine methyltransferase: metH (R9X41_00140), R9X41_00265. Alternatively: 5-Methyltetrahydropteroyltri-L-glutamate + L-Homocysteine <=> Tetrahydropteroyltri-L-glutamate + L-Methionine (R04405, EC 2.1.1.14). Catalysed by 5-methyltetrahydropteroyltriglutamate--homocysteine methyltransferase: R9X41_04455.

Reaction sequence 17 (genes listed for only part of it):
1) Pyruvate => (R)-2-Methylmalate. Reaction R07399. No gene is listed for this step.
2) (R)-2-Methylmalate => 2-Methylmaleate. (R)-2-Methylmalate <=> 2-Methylmaleate + H2O (R03896, EC 4.2.1.35). Catalysed by 3-isopropylmalate/(R)-2-methylmalate dehydratase large subunit: R9X41_01260, leuC (R9X41_06605), leuC (R9X41_13220), leuC (R9X41_14930), leuC (R9X41_17185); 3-isopropylmalate/(R)-2-methylmalate dehydratase small subunit: leuD (R9X41_01255), leuD (R9X41_06610), leuD (R9X41_13225), R9X41_14935, leuD (R9X41_17190).
3) 2-Methylmaleate => D-erythro-3-Methylmalate. 2-Methylmaleate + H2O <=> D-erythro-3-Methylmalate (R03898, EC 4.2.1.35). Catalysed by 3-isopropylmalate/(R)-2-methylmalate dehydratase large subunit: R9X41_01260, leuC; 3-isopropylmalate/(R)-2-methylmalate dehydratase small subunit: leuD, R9X41_14935.
4) D-erythro-3-Methylmalate => 2-Oxobutanoate. 2-Oxobutanoate + CO2 + NADH + H+ <=> D-erythro-3-Methylmalate + NAD+ (R00994, EC 1.1.1.85). Catalysed by 3-isopropylmalate dehydrogenase: R9X41_06550, leuB (R9X41_13230).

Further reactions:
- N-Acetyl-L-citrulline => L-Citrulline. N-Acetyl-L-citrulline + H2O <=> Acetate + L-Citrulline (R09107, EC 3.5.1.16). Catalysed by acetylornithine deacetylase: argE, R9X41_09380.
- L-Threonine => 2-Oxobutanoate. L-Threonine <=> 2-Oxobutanoate + Ammonia (R00996, EC 4.3.1.19). Catalysed by threonine dehydratase: ilvA (R9X41_02270), R9X41_22380.
- L-Methionine => S-Adenosyl-L-methionine. Orthophosphate + Diphosphate + S-Adenosyl-L-methionine <=> ATP + L-Methionine + H2O (R00177, EC 2.5.1.6). Catalysed by S-adenosylmethionine synthetase: metK (R9X41_02565).
- S-Adenosyl-L-homocysteine => S-Ribosyl-L-homocysteine. S-Adenosyl-L-homocysteine + H2O <=> S-Ribosyl-L-homocysteine + Adenine (R00194, EC 3.2.2.9). Catalysed by adenosylhomocysteine nucleosidase: R9X41_00680, R9X41_13830.
- L-Arginine => L-Ornithine + Urea. L-Arginine + H2O <=> L-Ornithine + Urea (R00551, EC 3.5.3.1). Catalysed by arginase: rocF (R9X41_20305).
- D-Fructose 1,6-bisphosphate <=> D-Glyceraldehyde 3-phosphate. D-Fructose 1,6-bisphosphate <=> Glycerone phosphate + D-Glyceraldehyde 3-phosphate (R01068, EC 4.1.2.13). Catalysed by fructose-bisphosphate aldolase, class II: fba (R9X41_22945).
- Prephenate => L-Arogenate. Oxaloacetate + L-Arogenate <=> L-Aspartate + Prephenate (R01731, EC 2.6.1.57). Catalysed by aromatic-amino-acid transaminase: R9X41_07340.
- L-Arogenate => L-Phenylalanine. L-Arogenate <=> L-Phenylalanine + H2O + CO2 (R00691, EC 4.2.1.51). Catalysed by chorismate mutase / prephenate dehydratase: pheA.
- L-Serine => O-Acetyl-L-serine. L-Serine + Acetyl-CoA <=> O-Acetyl-L-serine + CoA (R00586, EC 2.3.1.30). Catalysed by serine O-acetyltransferase: R9X41_04505, cysE (R9X41_10560), epsC (R9X41_12240).
- D-Ribose 5-phosphate => 5-Phospho-alpha-D-ribose 1-diphosphate. ATP + D-Ribose 5-phosphate <=> AMP + 5-Phospho-alpha-D-ribose 1-diphosphate (R01049, EC 2.7.6.1). Catalysed by ribose-phosphate pyrophosphokinase: R9X41_20885.
- 3-Methyl-2-oxobutanoic acid => alpha-Isopropylmalate. alpha-Isopropylmalate + CoA <=> Acetyl-CoA + 3-Methyl-2-oxobutanoic acid + H2O (R01213, EC 2.3.3.13). Catalysed by 2-isopropylmalate synthase: leuA (R9X41_09120).
- alpha-Isopropylmalate => (2R,3S)-3-Isopropylmalate. (2R,3S)-3-Isopropylmalate <=> alpha-Isopropylmalate (R10170, EC 4.2.1.33). Catalysed by 3-isopropylmalate/(R)-2-methylmalate dehydratase large subunit: R9X41_01260, leuC; 3-isopropylmalate/(R)-2-methylmalate dehydratase small subunit: leuD, R9X41_14935.
- (2R,3S)-3-Isopropylmalate => 4-Methyl-2-oxopentanoate. (2R,3S)-3-Isopropylmalate + NAD+ <=> 4-Methyl-2-oxopentanoate + CO2 + NADH + H+ (R10052, EC 1.1.1.85). Catalysed by 3-isopropylmalate dehydrogenase: R9X41_06550, leuB.
- L-Aspartate <=> Oxaloacetate. L-Aspartate + 2-Oxoglutarate <=> Oxaloacetate + L-Glutamate (R00355, EC 2.6.1.1). Catalysed by aspartate aminotransferase: R9X41_16035.
- L-Glutamine => L-Glutamate. 2 L-Glutamate + NADP+ <=> L-Glutamine + 2-Oxoglutarate + NADPH + H+ (R00114, EC 1.4.1.13). Catalysed by glutamate synthase (NADPH) large chain: R9X41_02710; glutamate synthase (NADPH) small chain: R9X41_02715.
- L-Threonine <=> Glycine. L-Threonine <=> Glycine + Acetaldehyde (R00751, EC 4.1.2.48). Catalysed by threonine aldolase: R9X41_06320.
- Glycine <=> L-Serine. 5,10-Methylenetetrahydrofolate + Glycine + H2O <=> Tetrahydrofolate + L-Serine (R00945, EC 2.1.2.1). Catalysed by glycine hydroxymethyltransferase: glyA (R9X41_05005), R9X41_22305.
- L-Serine => Pyruvate. L-Serine <=> Pyruvate + Ammonia (R00220, EC 4.3.1.19). Catalysed by threonine dehydratase: ilvA, R9X41_22380.
- 2-Oxoglutarate <=> L-Glutamate. L-Alanine + 2-Oxoglutarate <=> Pyruvate + L-Glutamate (R00258, EC 2.6.1.2). Catalysed by alanine-synthesizing transaminase: R9X41_13150.
- (S)-1-Pyrroline-5-carboxylate => L-Proline. L-Proline + NAD+ <=> (S)-1-Pyrroline-5-carboxylate + NADH + H+ (R01248, EC 1.5.1.2). Catalysed by pyrroline-5-carboxylate reductase: proC.
- O-Acetyl-L-serine => S-Sulfo-L-cysteine. O-Acetyl-L-serine + Thiosulfate <=> S-Sulfo-L-cysteine + Acetate (R03132, EC 2.5.1.144). Catalysed by S-sulfo-L-cysteine synthase (O-acetyl-L-serine-dependent): cysM (R9X41_05250).
- L-Histidinol => L-Histidine. L-Histidinol + 2 NAD+ + H2O <=> L-Histidine + 2 NADH + 2 H+ (R01158, EC 1.1.1.23). Catalysed by histidinol dehydrogenase: hisD.
- L-Leucine <=> 4-Methyl-2-oxopentanoate. L-Leucine + 2-Oxoglutarate <=> 4-Methyl-2-oxopentanoate + L-Glutamate (R01090, EC 2.6.1.42). Catalysed by branched-chain amino acid aminotransferase: R9X41_22260.

The pathway described above: Biosynthesis of amino acids - Xylophilus sp. GOD-11R
KEGG pathway xyg01230
Class: Pathway map

This map presents a modular architecture of the biosynthesis pathways of twenty amino acids, which may be viewed as consisting of the core part and its extensions. The core part is the KEGG module for conversion of three-carbon compounds from glyceraldehyde-3P to pyruvate, together with the pathways around serine and glycine. This KEGG module is the most conserved one in the KEGG MODULE database and is found in almost all the completely sequenced genomes. The extensions are the pathways containing the reaction modules RM001, RM033, RM032, and RM002 for biosynthesis of branched-chain amino acids (left) and basic amino acids (bottom), and the pathways for biosynthesis of histidine and aromatic amino acids (top right). It is interesting to note that the so-called essential amino acids that cannot be synthesized in human and other organisms generally appear in these extensions. Furthermore, the bottom extension of basic amino acids appears to be most divergent containing multiple pathways for lysine biosynthesis and multiple gene sets for arginine biosynthesis.

Modules complete in this genome:
- Valine/isoleucine biosynthesis, pyruvate => valine / 2-oxobutanoate => isoleucine (M00019)
- Serine biosynthesis, glycerate-3P => serine (M00020)
- Shikimate pathway, phosphoenolpyruvate + erythrose-4P => chorismate (M00022)
- Tryptophan biosynthesis, chorismate => tryptophan (M00023)
- Phenylalanine biosynthesis, chorismate => phenylpyruvate => phenylalanine (M00024)
- Tyrosine biosynthesis, chorismate => HPP => tyrosine (M00025)
- Histidine biosynthesis, PRPP => histidine (M00026)
- Ornithine biosynthesis, glutamate => ornithine (M00028)
- Citrate cycle, first carbon oxidation, oxaloacetate => 2-oxoglutarate (M00010)
- Glycolysis, core module involving three-carbon compounds (M00002)
- PRPP biosynthesis, ribose-5P => PRPP (M00005)
- Pentose phosphate pathway, non-oxidative phase, fructose-6P => ribose-5P (M00007)
- Proline biosynthesis, glutamate => proline (M00015)
- Lysine biosynthesis, succinyl-DAP pathway, aspartate => lysine (M00016)
- Threonine biosynthesis, aspartate => homoserine => threonine (M00018)
- Isoleucine biosynthesis, threonine => 2-oxobutanoate => isoleucine (M00570)
- Leucine biosynthesis, 2-oxoisovalerate => 2-oxoisocaproate (M00432)
- Arginine biosynthesis, ornithine => arginine (M00844)
